Oxidative phosphorylation in an organism or community that the file does not name
Subsystem of newmethylococcus_new (xinlia/BuildGEM), a genome-scale metabolic model of an organism or community that the file does not name. It holds 8 reactions and 9 genes.

reaction | equation | compartment | EC | gene rule | PMID
R02161: Ubiquinol:ferricytochrome-c oxidoreductase | 2 Cytochrome c3+ + Ubiquinol ⇌ 2 Hydron + 2 Reduced cytochrome c + Ubiquinone | cytoplasm | 1.10.2.2 | MCA1962 | -
NADH_DH_ubi: Cytochrome C Oxidase Complex | 4 Hydron [cytoplasm] + Reduced nicotinamide adenine dinucleotide [cytoplasm] + Ubiquinone [cytoplasm] → NAD+ [cytoplasm] + Ubiquinol [cytoplasm] + 3 C00080 [periplasm] | several | - | - | -
ATPSynth: ATP Synthase | Adenosine 5'-diphosphate [cytoplasm] + Phosphoric acid [cytoplasm] + 4 C00080 [periplasm] → H2O [cytoplasm] + 3 Hydron [cytoplasm] + ATP [cytoplasm] | several | - | - | -
Cytochrome_c_oxidase: Cytochrome C Oxidase Complex | 2 Hydron [cytoplasm] + 0.5 Oxygen [cytoplasm] + Ubiquinol [cytoplasm] → H2O [cytoplasm] + Ubiquinone [cytoplasm] + 2 C00080 [periplasm] | several | - | - | -
R00082: Ferrocytochrome c2:oxygen oxidoreductase | Oxygen + 4 Ferrocytochromec2 → 2 H2O + 4 Ferricytochromec2 | cytoplasm | 1.9.3.1 | (MCA0880 or MCA2396) and (MCA2397 or MCA0879) and MCA0883 | -
R00004: diphosphate phosphohydrolase; | H2O + Diphosphoric acid ⇌ 2 Phosphoric acid | cytoplasm | 3.6.1.1 | MCA0112 or MCA1188 or MCA1252 | -
Maintenance_ATP: ATPase Maintenance Reaction | H2O + ATP → Adenosine 5'-diphosphate + Phosphoric acid + Hydron | cytoplasm | - | - | -
ATPase | H2O + ATP → Adenosine 5'-diphosphate + Phosphoric acid + Hydron | cytoplasm | - | - | -

Genes: MCA1962, MCA0880, MCA2396, MCA2397, MCA0879, MCA0883, MCA0112, MCA1188, MCA1252